Histidine metabolism - Alkalihalobacillus sp. AL-G
KEGG pathway alkg00340
Organism: Alkalihalobacillus sp. AL-G (Prokaryotes > Bacteria > Bacilli > Alkalihalobacillus)
Genes are placed on KEGG's reference pathway by orthology. The organism may not use every step.
Only part of this genome's gene assignments is listed here.
Class: Metabolism > Amino acid metabolism

[Histidine biosynthesis, PRPP => histidine (module M00026, complete in this genome)]
Step 1: 5-Phospho-alpha-D-ribose 1-diphosphate <=> 1-(5-Phospho-D-ribosyl)-ATP. 1-(5-Phospho-D-ribosyl)-ATP + Diphosphate <=> ATP + 5-Phospho-alpha-D-ribose 1-diphosphate (R01071, EC 2.4.2.17). Catalysed by ATP phosphoribosyltransferase: hisG (MOJ78_18270).
Step 2: 1-(5-Phospho-D-ribosyl)-ATP => Phosphoribosyl-AMP. 1-(5-Phospho-D-ribosyl)-ATP + H2O <=> Phosphoribosyl-AMP + Diphosphate (R04035, EC 3.6.1.31). Catalysed by phosphoribosyl-AMP cyclohydrolase / phosphoribosyl-ATP pyrophosphohydrolase: hisIE (MOJ78_18240).
Step 3: Phosphoribosyl-AMP => 5-(5-Phospho-D-ribosylaminoformimino)-1-(5-phosphoribosyl)-imidazole-4-carboxamide. Phosphoribosyl-AMP + H2O <=> 5-(5-Phospho-D-ribosylaminoformimino)-1-(5-phosphoribosyl)-imidazole-4-carboxamide (R04037, EC 3.5.4.19). Catalysed by phosphoribosyl-AMP cyclohydrolase / phosphoribosyl-ATP pyrophosphohydrolase: hisIE.
Step 4: 5-(5-Phospho-D-ribosylaminoformimino)-1-(5-phosphoribosyl)-imidazole-4-carboxamide <=> N-(5'-Phospho-D-1'-ribulosylformimino)-5-amino-1-(5''-phospho-D-ribosyl)-4-imidazolecarboxamide (R04640, EC 5.3.1.16). Catalysed by phosphoribosylformimino-5-aminoimidazole carboxamide ribotide isomerase: hisA (MOJ78_18250).
Step 5: N-(5'-Phospho-D-1'-ribulosylformimino)-5-amino-1-(5''-phospho-D-ribosyl)-4-imidazolecarboxamide => D-erythro-1-(Imidazol-4-yl)glycerol 3-phosphate. N-(5'-Phospho-D-1'-ribulosylformimino)-5-amino-1-(5''-phospho-D-ribosyl)-4-imidazolecarboxamide + L-Glutamine <=> D-erythro-1-(Imidazol-4-yl)glycerol 3-phosphate + 1-(5'-Phosphoribosyl)-5-amino-4-imidazolecarboxamide + L-Glutamate (R04558, EC 4.3.2.10). Catalysed by imidazole glycerol-phosphate synthase subunit HisF: hisF (MOJ78_18245); imidazole glycerol-phosphate synthase subunit HisH: hisH (MOJ78_18255).
Step 6: D-erythro-1-(Imidazol-4-yl)glycerol 3-phosphate => 3-(Imidazol-4-yl)-2-oxopropyl phosphate. D-erythro-1-(Imidazol-4-yl)glycerol 3-phosphate <=> 3-(Imidazol-4-yl)-2-oxopropyl phosphate + H2O (R03457, EC 4.2.1.19). Catalysed by imidazoleglycerol-phosphate dehydratase: hisB (MOJ78_18260).
Step 7: 3-(Imidazol-4-yl)-2-oxopropyl phosphate <=> L-Histidinol phosphate. L-Histidinol phosphate + 2-Oxoglutarate <=> 3-(Imidazol-4-yl)-2-oxopropyl phosphate + L-Glutamate (R03243, EC 2.6.1.9). Catalysed by histidinol-phosphate aminotransferase: hisC (MOJ78_00105), hisC (MOJ78_12295).
Step 8: L-Histidinol phosphate => L-Histidinol. L-Histidinol phosphate + H2O <=> L-Histidinol + Orthophosphate (R03013, EC 3.1.3.15). Catalysed by histidinol-phosphatase (PHP family): MOJ78_12535.
Step 9: L-Histidinol => L-Histidinal. L-Histidinol + NAD+ <=> L-Histidinal + NADH + H+ (R03012, EC 1.1.1.23). Catalysed by histidinol dehydrogenase: hisD (MOJ78_18265).
Step 10: L-Histidinal => L-Histidine. L-Histidinal + H2O + NAD+ <=> L-Histidine + NADH + H+ (R01163, EC 1.1.1.23). Catalysed by histidinol dehydrogenase: hisD.

[Histidine degradation, histidine => N-formiminoglutamate => glutamate (module M00045, complete in this genome)]
Step 1: L-Histidine => Urocanate. L-Histidine <=> Urocanate + Ammonia (R01168, EC 4.3.1.3). Catalysed by histidine ammonia-lyase: hutH (MOJ78_04530).
Step 2: Urocanate => 4-Imidazolone-5-propanoate. 4-Imidazolone-5-propanoate <=> Urocanate + H2O (R02914, EC 4.2.1.49). Catalysed by urocanate hydratase: hutU (MOJ78_04535).
Step 3: 4-Imidazolone-5-propanoate => N-Formimino-L-glutamate. 4-Imidazolone-5-propanoate + H2O <=> N-Formimino-L-glutamate (R02288, EC 3.5.2.7). Catalysed by imidazolonepropionase: hutI (MOJ78_04540).
Step 4: N-Formimino-L-glutamate => N-Formyl-L-glutamate. Reaction R02286.
Step 5: N-Formyl-L-glutamate => L-Glutamate. Reaction R00525.
* Alternative to steps 4-5: N-Formimino-L-glutamate => L-Glutamate. N-Formimino-L-glutamate + H2O <=> L-Glutamate + Formamide (R02285, EC 3.5.3.8). Catalysed by formiminoglutamase: hutG (MOJ78_04545).

[Further reactions]
* Imidazole-4-acetaldehyde => Imidazole-4-acetate. Imidazole-4-acetaldehyde + NAD+ + H2O <=> Imidazole-4-acetate + NADH + H+ (R04065, EC 1.2.1.3). Catalysed by aldehyde dehydrogenase (NAD+): MOJ78_03930, MOJ78_04330.
* N-Methylhistamine => Methylimidazole acetaldehyde. N-Methylhistamine + H2O + Oxygen <=> Methylimidazole acetaldehyde + Ammonia + Hydrogen peroxide (R04674, EC 1.4.3.4). Catalysed by monoamine oxidase: MOJ78_06630.

[Modules complete in this genome]
* Histidine biosynthesis, PRPP => histidine (M00026)
* Histidine degradation, histidine => N-formiminoglutamate => glutamate (M00045)
